1316411.3 (emmamglass/PATHGENN): genome-scale metabolic model of Streptococcus sp. HSISS2
File 1316411.3.sbml in the GitHub repository emmamglass/PATHGENN.

The model has 934 reactions, 1013 metabolites and 681 genes. Metabolites by compartment: cytosol 974, extracellular 39.
The model file names no subsystems; reactions are grouped by the subsystem or pathway that their identifiers have in BiGG, VMH, KEGG or MetaCyc, so a group may be only a fragment of its pathway.

Subsystems (reactions, genes):
- Reactions with no subsystem: 85, 100
- Purine metabolism: 71, 69
- Pyrimidine metabolism: 66, 54
- Exchange and demand reactions: 45, 0
- Fatty acid biosynthesis: 37, 16
- Transport: 36, 0
- Glycolysis / Gluconeogenesis: 27, 51
- Cysteine and methionine metabolism: 26, 36
- Galactose metabolism: 21, 12
- Metabolism of xenobiotics by cytochrome P450: 21, 7
- Phenylalanine, tyrosine and tryptophan biosynthesis: 19, 36
- Arginine and proline metabolism: 18, 26
- Nicotinate and nicotinamide metabolism: 18, 20
- Valine, leucine and isoleucine biosynthesis: 17, 14
- Alanine, aspartate and glutamate metabolism: 17, 17
- Glycine, serine and threonine metabolism: 15, 24
- Starch and sucrose metabolism: 14, 21
- Folate biosynthesis: 14, 11
- One carbon pool by folate: 14, 10
- Pentose phosphate pathway: 13, 15
- Pantothenate and CoA biosynthesis: 12, 18
- Phenylalanine metabolism: 12, 17
- Terpenoid backbone biosynthesis: 12, 11
- Lysine biosynthesis: 11, 17
- Amino sugar and nucleotide sugar metabolism: 11, 15
- Biosynthesis of unsaturated fatty acids: 11, 3
- Ubiquinone and other terpenoid-quinone biosynthesis: 10, 7
- Fructose and mannose metabolism: 10, 18
- Valine, leucine and isoleucine degradation: 10, 3
- Porphyrin and chlorophyll metabolism: 9, 13
- Peptidoglycan biosynthesis: 9, 10
- Fatty acid elongation: 9, 4
- Vitamin B6 metabolism: 8, 6
- Glycerolipid metabolism: 7, 12
- Pyruvate metabolism: 7, 14
- Citrate cycle (TCA cycle): 7, 6
- Glycerophospholipid metabolism: 7, 6
- Thiamine metabolism: 7, 3
- Glucosinolate biosynthesis: 6, 2
- Aminobenzoate degradation: 6, 10
- Drug metabolism - other enzymes: 6, 12
- Tryptophan metabolism: 6, 7
- Streptomycin biosynthesis: 6, 9
- Selenocompound metabolism: 6, 20
- Butanoate metabolism: 6, 5
- Glutathione metabolism: 6, 8
- Methane metabolism: 5, 5
- Nitrogen metabolism: 4, 4
- Riboflavin metabolism: 4, 11
- Benzoate degradation: 4, 7
- Sphingolipid metabolism: 4, 5
- Propanoate metabolism: 4, 8
- Drug metabolism - cytochrome P450: 4, 6
- D-Alanine metabolism: 3, 5
- Pentose and glucuronate interconversions: 3, 3
- Xylene degradation: 3, 3
- Fatty Acid Degradation: 3, 9
- D-Glutamine and D-glutamate metabolism: 3, 3
- Histidine metabolism: 3, 3
- Glyoxylate and dicarboxylate metabolism: 3, 7
- Retinol metabolism: 3, 6
- Nitrotoluene degradation: 3, 1
- Inositol phosphate metabolism: 3, 3
- Butirosin and neomycin biosynthesis: 2, 2
- Styrene degradation: 2, 6
- Chlorocyclohexane and chlorobenzene degradation: 2, 3
- Carbon fixation in photosynthetic organisms: 2, 2
- Biotin metabolism: 2, 3
- molybdenum cofactor biosynthesis: 2, 3
- Naphthalene degradation: 2, 6
- Tyrosine metabolism: 2, 6
- Taurine and hypotaurine metabolism: 2, 3
- Aminoacyl-tRNA biosynthesis: 2, 4
- Sulfur metabolism: 2, 2
- Lipopolysaccharide biosynthesis: 2, 2
- Arachidonic acid metabolism: 2, 1
- Cyanoamino acid metabolism: 2, 1
- Phenylpropanoid biosynthesis: 2, 2
- Lipoic acid metabolism: 2, 1
- cyanate degradation: 1, 2
- Ascorbate and aldarate metabolism: 1, 1
- lactose degradation II: 1, 2
- Chloroalkane and chloroalkene degradation: 1, 6
- D-Arginine and D-ornithine metabolism: 1, 1
- Carbon fixation pathways in prokaryotes: 1, 1
- trehalose degradation I (low osmolarity): 1, 1
- pyruvate fermentation to acetate and lactate I: 1, 9
- Steroid hormone biosynthesis: 1, 1
- Phosphonate and phosphinate metabolism: 1, 1
- superpathway of cytosolic glycolysis (plants), pyruvate dehydrogenase and TCA cycle: 1, 2
- superpathway of seleno-compound metabolism: 1, 1
- glycerol degradation V: 1, 5
- Glycosphingolipid biosynthesis - ganglio series: 1, 1
- Biosynthesis of siderophore group nonribosomal peptides: 1, 1
- N-Glycan biosynthesis: 1, 2
- Polyketide sugar unit biosynthesis: 1, 1
- Limonene and pinene degradation: 1, 1
- Caprolactam degradation: 1, 1
- Puromycin biosynthesis: 1, 1
- Biosynthesis of ansamycins: 1, 1
- beta-Alanine metabolism: 1, 1
- unsaturated, even numbered fatty acid beta-oxidation: 1, 1
- enterobacterial common antigen biosynthesis: 1, 1
- Synthesis and degradation of ketone bodies: 1, 1
- poly(ribitol phosphate) wall teichoic acid biosynthesis I (B. subtilis): 1, 0
- rubber biosynthesis: 1, 0
- iron reduction and absorption: 1, 0
- Toluene degradation: 1, 0
- anaerobic aromatic compound degradation (Thauera aromatica): 1, 0
- L-lysine biosynthesis I: 1, 0
- C4 photosynthetic carbon assimilation cycle, NAD-ME type: 1, 0

Biomass reaction Biomass Reaction: 0.4 Protein biosynthesis + 0.15 RNA transcription + 0.05 DNA replication + 0.05 Lipid + 0.2 Cell Wall polymer + 0.2 Cofactor Pool + 20 H2O + 20 ATP => Biomass + 20 ADP + 20 Phosphate